# Metabolic pathways - Candidatus Hepatoplasma crinochetorum
KEGG pathway hcr01100
Organism: Candidatus Hepatoplasma crinochetorum (Prokaryotes > Bacteria > Mycoplasmatota > Hepatoplasma)
Projected from a reference pathway through KEGG orthologs, so not all of it need apply to this organism.
Class: Pathway map

Glycolysis, core module involving three-carbon compounds (module M00002, complete in this genome)
1. Glycerone phosphate <=> D-Glyceraldehyde 3-phosphate. D-Glyceraldehyde 3-phosphate <=> Glycerone phosphate (R01015, EC 5.3.1.1). Catalysed by triosephosphate isomerase (TIM): tpiA (X271_00374).
2. D-Glyceraldehyde 3-phosphate <=> 3-Phospho-D-glyceroyl phosphate. D-Glyceraldehyde 3-phosphate + Orthophosphate + NAD+ <=> 3-Phospho-D-glyceroyl phosphate + NADH + H+ (R01061, EC 1.2.1.12). Catalysed by glyceraldehyde 3-phosphate dehydrogenase (phosphorylating): gap (X271_00376).
3. 3-Phospho-D-glyceroyl phosphate <=> 3-Phospho-D-glycerate. ATP + 3-Phospho-D-glycerate <=> ADP + 3-Phospho-D-glyceroyl phosphate (R01512, EC 2.7.2.3). Catalysed by phosphoglycerate kinase: pgk (X271_00375).
4. 3-Phospho-D-glycerate <=> 2-Phospho-D-glycerate. 2-Phospho-D-glycerate <=> 3-Phospho-D-glycerate (R01518, EC 5.4.2.12). Catalysed by 2,3-bisphosphoglycerate-independent phosphoglycerate mutase: gpmI (X271_00421).
5. 2-Phospho-D-glycerate <=> Phosphoenolpyruvate. 2-Phospho-D-glycerate <=> Phosphoenolpyruvate + H2O (R00658, EC 4.2.1.11). Catalysed by enolase 1/2/3: eno (X271_00525).
6. Phosphoenolpyruvate <=> Pyruvate. ATP + Pyruvate <=> ADP + Phosphoenolpyruvate (R00200, EC 2.7.1.40). Catalysed by pyruvate kinase: pyk (X271_00523).

Phosphate acetyltransferase-acetate kinase pathway, acetyl-CoA => acetate (module M00579, complete in this genome)
1. Acetyl-CoA <=> Acetyl phosphate. Acetyl-CoA + Orthophosphate <=> CoA + Acetyl phosphate (R00230, EC 2.3.1.8). Catalysed by phosphate acetyltransferase: pta (X271_00360).
2. Acetyl phosphate <=> Acetate. ATP + Acetate <=> ADP + Acetyl phosphate (R00315, EC 2.7.2.1). Catalysed by acetate kinase: ackA (X271_00361).

UDP-Galf biosynthesis, UDP-Glc => UDP-Galf (module M01004, complete in this genome)
1. UDP-glucose <=> UDP-alpha-D-galactose (R00291, EC 5.1.3.2). Catalysed by UDP-glucose 4-epimerase: galE (X271_00412).
2. UDP-alpha-D-galactose <=> UDP-alpha-D-galactofuranose (R00505, EC 5.4.99.9). Catalysed by UDP-galactopyranose mutase: rfbD (X271_00413).

Glycolysis (Embden-Meyerhof pathway), glucose => pyruvate (module M00001, partly present)
1. alpha-D-Glucose <=> alpha-D-Glucose 6-phosphate. ATP + alpha-D-Glucose <=> ADP + alpha-D-Glucose 6-phosphate (R01786, EC 2.7.1.2). Catalysed by glucokinase: glcK (X271_00534).
2. alpha-D-Glucose 6-phosphate <=> D-Fructose 6-phosphate (R13199, EC 5.3.1.9). Catalysed by glucose-6-phosphate isomerase: pgi (X271_00484).
3. D-Fructose 6-phosphate <=> D-Fructose 1,6-bisphosphate. ATP + D-Fructose 6-phosphate <=> ADP + D-Fructose 1,6-bisphosphate (R00756, EC 2.7.1.11). Catalysed by 6-phosphofructokinase 1: pfkA (X271_00524).
4. D-Fructose 1,6-bisphosphate <=> Glycerone phosphate + D-Glyceraldehyde 3-phosphate. Reaction R01068. No gene is listed for this step.
5. Glycerone phosphate <=> D-Glyceraldehyde 3-phosphate. Reaction R01015 (tpiA), as in step 1 of module M00002.
6. D-Glyceraldehyde 3-phosphate <=> 3-Phospho-D-glyceroyl phosphate. Reaction R01061 (gap), as in step 2 of module M00002.
7. 3-Phospho-D-glyceroyl phosphate <=> 3-Phospho-D-glycerate. Reaction R01512 (pgk), as in step 3 of module M00002.
8. 3-Phospho-D-glycerate <=> 2-Phospho-D-glycerate. Reaction R01518 (gpmI), as in step 4 of module M00002.
9. 2-Phospho-D-glycerate <=> Phosphoenolpyruvate. Reaction R00658 (eno), as in step 5 of module M00002.
10. Phosphoenolpyruvate <=> Pyruvate. Reaction R00200 (pyk), as in step 6 of module M00002.

Deoxyribonucleotide biosynthesis, ADP/GDP/CDP/UDP => dATP/dGTP/dCTP/dUTP (module M00053, partly present)
1. ADP <=> dADP. dADP + Thioredoxin disulfide + H2O <=> Thioredoxin + ADP (R02017, EC 1.17.4.1). Catalysed by ribonucleoside-diphosphate reductase alpha chain: nrdE (X271_00314); ribonucleoside-diphosphate reductase beta chain: nrdF2 (X271_00313).
2. dADP <=> dATP. Reaction R01137. No gene is listed for this step.
3. New starting compound: GDP <=> dGDP. dGDP + Thioredoxin disulfide + H2O <=> GDP + Thioredoxin (R02019, EC 1.17.4.1). Catalysed by ribonucleoside-diphosphate reductase alpha chain: nrdE; ribonucleoside-diphosphate reductase beta chain: nrdF2.
4. dGDP <=> dGTP. Reaction R01857. No gene is listed for this step.
5. New starting compound: CDP <=> dCDP. dCDP + Thioredoxin disulfide + H2O <=> Thioredoxin + CDP (R02024, EC 1.17.4.1). Catalysed by ribonucleoside-diphosphate reductase alpha chain: nrdE; ribonucleoside-diphosphate reductase beta chain: nrdF2.
6. dCDP <=> dCTP. Reaction R02326. No gene is listed for this step.
7. New starting compound: UDP <=> dUDP. dUDP + Thioredoxin disulfide + H2O <=> Thioredoxin + UDP (R02018, EC 1.17.4.1). Catalysed by ribonucleoside-diphosphate reductase alpha chain: nrdE; ribonucleoside-diphosphate reductase beta chain: nrdF2.
8. dUDP <=> dUTP. Reaction R02331. No gene is listed for this step.

Adenine ribonucleotide biosynthesis, IMP => ADP,ATP (module M00049, partly present)
1. IMP <=> N6-(1,2-Dicarboxyethyl)-AMP. GTP + IMP + L-Aspartate <=> GDP + Orthophosphate + N6-(1,2-Dicarboxyethyl)-AMP (R01135, EC 6.3.4.4). Catalysed by adenylosuccinate synthase: purA (X271_00201b).
2. N6-(1,2-Dicarboxyethyl)-AMP <=> AMP. N6-(1,2-Dicarboxyethyl)-AMP <=> Fumarate + AMP (R01083, EC 4.3.2.2). Catalysed by adenylosuccinate lyase: purB (X271_00201).
3. AMP <=> ADP. ATP + AMP <=> 2 ADP (R00127, EC 2.7.4.3). Catalysed by adenylate kinase: adk (X271_00327).
4. ADP <=> ATP. Reaction R00331. No gene is listed for this step.

Pyrimidine ribonucleotide biosynthesis, UMP => UDP/UTP,CDP/CTP (module M00052, partly present)
1. UMP <=> UDP. ATP + UMP <=> ADP + UDP (R00158, EC 2.7.4.22). Catalysed by uridylate kinase: pyrH (X271_00175).
2. UDP <=> UTP. Reaction R00156. No gene is listed for this step.
3. UTP <=> CTP. ATP + UTP + Ammonia <=> ADP + Orthophosphate + CTP (R00571, EC 6.3.4.2). Catalysed by CTP synthase: pyrG (X271_00595). Alternatively: ATP + UTP + L-Glutamine + H2O <=> ADP + Orthophosphate + CTP + L-Glutamate (R00573, EC 6.3.4.2). Catalysed by CTP synthase: pyrG.
4. CTP <=> CDP. Reaction R00570. No gene is listed for this step.

C1-unit interconversion, prokaryotes (module M00140, partly present)
1. Tetrahydrofolate <=> 5,10-Methylenetetrahydrofolate. 5,10-Methylenetetrahydrofolate + Glycine + H2O <=> Tetrahydrofolate + L-Serine (R00945, EC 2.1.2.1). Catalysed by glycine hydroxymethyltransferase: glyA (X271_00126).
2. 5,10-Methylenetetrahydrofolate <=> 5,10-Methenyltetrahydrofolate. 5,10-Methylenetetrahydrofolate + NADP+ <=> 5,10-Methenyltetrahydrofolate + NADPH (R01220, EC 1.5.1.5). Catalysed by methylenetetrahydrofolate dehydrogenase (NADP+) / methenyltetrahydrofolate cyclohydrolase: folD (X271_00060).
3. 5,10-Methenyltetrahydrofolate <=> 10-Formyltetrahydrofolate. 5,10-Methenyltetrahydrofolate + H2O <=> 10-Formyltetrahydrofolate + H+ (R01655, EC 3.5.4.9). Catalysed by methylenetetrahydrofolate dehydrogenase (NADP+) / methenyltetrahydrofolate cyclohydrolase: folD.
4. 10-Formyltetrahydrofolate <=> Tetrahydrofolate. Reaction R00943. No gene is listed for this step.

Pyrimidine deoxyribonucleotide biosynthesis, UDP => dTTP (module M00938, partly present)
1. UDP <=> dUDP. Reaction R02018 (nrdE, nrdF2), as in step 7 of module M00053.
2. dUDP <=> dUTP. Reaction R02331. No gene is listed for this step.
3. dUTP <=> dUMP. Reaction R02100. No gene is listed for this step.
4. dUMP <=> dTMP. dUMP + 5,10-Methylenetetrahydrofolate <=> Dihydrofolate + dTMP (R02101, EC 2.1.1.45). Catalysed by thymidylate synthase: thyA2 (X271_00121).
5. dTMP <=> dTDP. ATP + dTMP <=> ADP + dTDP (R02094, EC 2.7.4.9). Catalysed by dTMP kinase: tmk (X271_00610).
6. dTDP <=> dTTP. Reaction R02093. No gene is listed for this step.

Methionine degradation (module M00035, partly present)
1. L-Methionine <=> S-Adenosyl-L-methionine. Orthophosphate + Diphosphate + S-Adenosyl-L-methionine <=> ATP + L-Methionine + H2O (R00177, EC 2.5.1.6). Catalysed by S-adenosylmethionine synthetase: metK (X271_00521).
2. S-Adenosyl-L-methionine <=> S-Adenosyl-L-homocysteine. S-Adenosyl-L-methionine + DNA cytosine <=> S-Adenosyl-L-homocysteine + 5-Methylcytosine in DNA (R04858, EC 2.1.1.37). Catalysed by DNA (cytosine-5)-methyltransferase 1: haeIIIM_1 (X271_00548), haeIIIM_2 (X271_00549).
3. S-Adenosyl-L-homocysteine <=> L-Homocysteine. Reaction R00192. No gene is listed for this step.
4. L-Serine + L-Homocysteine <=> L-Cystathionine. Reaction R01290. No gene is listed for this step.

GDP-Man biosynthesis, Fru-6P => GDP-Man (module M01000, partly present)
1. D-Fructose 6-phosphate <=> D-Mannose 6-phosphate. D-Mannose 6-phosphate <=> D-Fructose 6-phosphate (R00772, EC 5.3.1.8). Catalysed by mannose-6-phosphate isomerase: gmuF (X271_00139).
2. D-Mannose 6-phosphate <=> D-Mannose 1-phosphate (R01818, EC 5.4.2.8). Catalysed by phosphomannomutase: pgcA (X271_00585).
3. D-Mannose 1-phosphate <=> GDP-mannose. Reaction R00885. No gene is listed for this step.

Further reactions
  GTP <=> Formamidopyrimidine nucleoside triphosphate. GTP + H2O <=> Formamidopyrimidine nucleoside triphosphate (R00428, EC 3.5.4.16). Catalysed by GTP cyclohydrolase I: X271_00330.
  Formamidopyrimidine nucleoside triphosphate <=> 2,5-Diaminopyrimidine nucleoside triphosphate. Formamidopyrimidine nucleoside triphosphate + H2O <=> 2,5-Diaminopyrimidine nucleoside triphosphate + Formate (R05046, EC 3.5.4.16). Catalysed by GTP cyclohydrolase I: X271_00330.
  2,5-Diaminopyrimidine nucleoside triphosphate <=> 2,5-Diamino-6-(5'-triphosphoryl-3',4'-trihydroxy-2'-oxopentyl)-amino-4-oxopyrimidine (R05048, EC 3.5.4.16). Catalysed by GTP cyclohydrolase I: X271_00330.
  2,5-Diamino-6-(5'-triphosphoryl-3',4'-trihydroxy-2'-oxopentyl)-amino-4-oxopyrimidine <=> 7,8-Dihydroneopterin 3'-triphosphate. 7,8-Dihydroneopterin 3'-triphosphate + H2O <=> 2,5-Diamino-6-(5'-triphosphoryl-3',4'-trihydroxy-2'-oxopentyl)-amino-4-oxopyrimidine (R04639, EC 3.5.4.16). Catalysed by GTP cyclohydrolase I: X271_00330.
  Dihydrofolate <=> Tetrahydrofolate. Tetrahydrofolate + NAD+ <=> Dihydrofolate + NADH + H+ (R00936, EC 1.5.1.3). Catalysed by dihydrofolate reductase: folA (X271_00122).
  Dihydrofolate <=> Tetrahydrofolate. Tetrahydrofolate + NADP+ <=> Dihydrofolate + NADPH + H+ (R00939, EC 1.5.1.3). Catalysed by dihydrofolate reductase: folA.
  1-(5'-Phosphoribosyl)-5-amino-4-(N-succinocarboxamide)-imidazole <=> 1-(5'-Phosphoribosyl)-5-amino-4-imidazolecarboxamide. 1-(5'-Phosphoribosyl)-5-amino-4-(N-succinocarboxamide)-imidazole <=> Fumarate + 1-(5'-Phosphoribosyl)-5-amino-4-imidazolecarboxamide (R04559, EC 4.3.2.2). Catalysed by adenylosuccinate lyase: purB.
  alpha-D-Glucose 6-phosphate <=> beta-D-Glucose 6-phosphate (R02739, EC 5.3.1.9). Catalysed by glucose-6-phosphate isomerase: pgi.
  L-Glutamate <=> L-Glutamyl-tRNA(Glu). tRNA(Glu) + L-Glutamate + ATP <=> L-Glutamyl-tRNA(Glu) + Diphosphate + AMP (R05578, EC 6.1.1.24). Catalysed by nondiscriminating glutamyl-tRNA synthetase: gltX (X271_00531).
  Glycine <=> Ammonia. Glycine + Tetrahydrofolate + NAD+ <=> 5,10-Methylenetetrahydrofolate + Ammonia + CO2 + NADH + H+ (R01221, EC 1.4.1.27). Catalysed by dihydrolipoyl dehydrogenase: X271_00358.
  Guanosine <=> alpha-D-Ribose 1-phosphate. Guanosine + Orthophosphate <=> Guanine + alpha-D-Ribose 1-phosphate (R02147, EC 2.4.2.1). Catalysed by purine-nucleoside phosphorylase: deoD (X271_00032).
  5-Amino-6-(5'-phospho-D-ribitylamino)uracil <=> 5-Amino-6-(1-D-ribitylamino)uracil. 5-Amino-6-(5'-phospho-D-ribitylamino)uracil + H2O <=> 5-Amino-6-(1-D-ribitylamino)uracil + Orthophosphate (R07280, EC 3.1.3.104). Catalysed by 5-amino-6-(5-phospho-D-ribitylamino)uracil phosphatase: yidA (X271_00258), ywpJ_1 (X271_00268).
  Riboflavin <=> FMN. ATP + Riboflavin <=> ADP + FMN (R00549, EC 2.7.1.26). Catalysed by riboflavin kinase / FMN adenylyltransferase: ribF (X271_00185).
  FMN <=> FAD. ATP + FMN <=> Diphosphate + FAD (R00161, EC 2.7.7.2). Catalysed by riboflavin kinase / FMN adenylyltransferase: ribF.
  Adenylyl-[sulfur-carrier protein] <=> Thiocarboxy-[sulfur-carrier protein]. [Enzyme]-S-sulfanylcysteine + Adenylyl-[sulfur-carrier protein] + Reduced acceptor <=> AMP + Thiocarboxy-[sulfur-carrier protein] + [Enzyme]-cysteine + Acceptor (R07461, EC 2.8.1.4). Catalysed by tRNA uracil 4-sulfurtransferase: thiI (X271_00443).
  UDP-glucose <=> UDP-glucuronate. UDP-glucose + H2O + 2 NAD+ <=> UDP-glucuronate + 2 NADH + 2 H+ (R00286, EC 1.1.1.22). Catalysed by UDPglucose 6-dehydrogenase: ywqF (X271_00418).
  Nicotinate D-ribonucleotide <=> Deamino-NAD+. ATP + Nicotinate D-ribonucleotide <=> Diphosphate + Deamino-NAD+ (R03005, EC 2.7.7.18). Catalysed by nicotinate-nucleotide adenylyltransferase: nadD (X271_00464).
  Deamino-NAD+ <=> NAD+. ATP + Deamino-NAD+ + Ammonia <=> AMP + Diphosphate + NAD+ (R00189, EC 6.3.1.5). Catalysed by NAD+ synthase: nadE (X271_00296).
  4-Methyl-2-oxopentanoate + Thiamin diphosphate <=> 3-Methyl-1-hydroxybutyl-ThPP + CO2 (R07601, EC 1.2.4.4). Catalysed by 2-oxoisovalerate dehydrogenase E1 component: X271_00357.
  3-Methyl-1-hydroxybutyl-ThPP + Enzyme N6-(lipoyl)lysine <=> [Dihydrolipoyllysine-residue (2-methylpropanoyl)transferase] S-(3-methylbutanoyl)dihydrolipoyllysine + Thiamin diphosphate (R07602, EC 1.2.4.4). Catalysed by 2-oxoisovalerate dehydrogenase E1 component: X271_00357.
  Enzyme N6-(dihydrolipoyl)lysine <=> Enzyme N6-(lipoyl)lysine. Enzyme N6-(dihydrolipoyl)lysine + NAD+ <=> Enzyme N6-(lipoyl)lysine + NADH + H+ (R07618, EC 1.8.1.4). Catalysed by dihydrolipoyl dehydrogenase: X271_00358.
  Anthraniloyl-CoA <=> 2-Methylquinolin-4-ol. Anthraniloyl-CoA + 2 Malonyl-CoA <=> 2-Methylquinolin-4-ol + 3 CO2 + 3 CoA (R12049, EC 2.3.1.-). Catalysed by acyl carrier protein: acpA (X271_00068).
  Pantetheine 4'-phosphate <=> Dephospho-CoA. ATP + Pantetheine 4'-phosphate <=> Diphosphate + Dephospho-CoA (R03035, EC 2.7.7.3). Catalysed by pantetheine-phosphate adenylyltransferase: coaD (X271_00208).
  D-Glucose 1-phosphate <=> UDP-glucose. UTP + D-Glucose 1-phosphate <=> Diphosphate + UDP-glucose (R00289, EC 2.7.7.9). Catalysed by UTP--glucose-1-phosphate uridylyltransferase: gtaB (X271_00043).
  D-Glyceraldehyde 3-phosphate <=> 3-Phospho-D-glycerate. D-Glyceraldehyde 3-phosphate + NADP+ + H2O <=> 3-Phospho-D-glycerate + NADPH + H+ (R01058, EC 1.2.1.9). Catalysed by glyceraldehyde-3-phosphate dehydrogenase (NADP+): gapN (X271_00256).
  Inosine <=> Hypoxanthine. Inosine + Orthophosphate <=> Hypoxanthine + alpha-D-Ribose 1-phosphate (R01863, EC 2.4.2.1). Catalysed by purine-nucleoside phosphorylase: deoD.
  Thiamin monophosphate <=> Thiamine. Thiamin monophosphate + H2O <=> Thiamine + Orthophosphate (R02135, EC 3.1.3.100). Catalysed by ribosome biogenesis GTPase / thiamine phosphate phosphatase: rsgA (X271_00186).
  Thiamine <=> Thiamin diphosphate. ATP + Thiamine <=> AMP + Thiamin diphosphate (R00619, EC 2.7.6.2). Catalysed by thiamine pyrophosphokinase: X271_00362.
  Carbamoyl phosphate <=> L-Citrulline. Carbamoyl phosphate + L-Ornithine <=> Orthophosphate + L-Citrulline (R01398, EC 2.1.3.3). Catalysed by ornithine carbamoyltransferase: argF (X271_00225).
  Dephospho-CoA <=> CoA. ATP + Dephospho-CoA <=> ADP + CoA (R00130, EC 2.7.1.24). Catalysed by dephospho-CoA kinase: coaE (X271_00470).
  GMP <=> GDP. ATP + GMP <=> ADP + GDP (R00332, EC 2.7.4.8). Catalysed by guanylate kinase: gmk (X271_00209).
  Dihydrolipoylprotein <=> Lipoylprotein. Dihydrolipoylprotein + NAD+ <=> Lipoylprotein + NADH + H+ (R03815, EC 1.8.1.4). Catalysed by dihydrolipoyl dehydrogenase: X271_00358.
  1-Acyl-sn-glycerol 3-phosphate <=> Phosphatidate. Phosphatidate + CoA <=> 1-Acyl-sn-glycerol 3-phosphate + Acyl-CoA (R02241, EC 2.3.1.51). Catalysed by 1-acyl-sn-glycerol-3-phosphate acyltransferase: plsC (X271_00189).
  Phosphatidate <=> CDP-diacylglycerol. CTP + Phosphatidate <=> Diphosphate + CDP-diacylglycerol (R01799, EC 2.7.7.41). Catalysed by phosphatidate cytidylyltransferase: cdsA (X271_00177).
  D-Ribose 5-phosphate <=> 5-Phospho-alpha-D-ribose 1-diphosphate. ATP + D-Ribose 5-phosphate <=> AMP + 5-Phospho-alpha-D-ribose 1-diphosphate (R01049, EC 2.7.6.1). Catalysed by ribose-phosphate pyrophosphokinase: prs (X271_00011).
  2-Oxoadipate <=> Glutaryl-CoA. 2-Oxoadipate + CoA + NAD+ <=> Glutaryl-CoA + CO2 + NADH + H+ (R01933, EC 1.2.1.-). Catalysed by dihydrolipoyl dehydrogenase: X271_00358.
  Octanoic acid <=> [Lipoyl-carrier protein E2]-N6-octanoyl-L-lysine. ATP + Octanoic acid + Lipoyl-carrier protein E2 <=> [Lipoyl-carrier protein E2]-N6-octanoyl-L-lysine + AMP + Diphosphate (R12429, EC 6.3.1.20). Catalysed by lipoate---protein ligase: lplJ (X271_00356).
  CoA <=> Acyl-carrier protein. CoA + Apo-[acyl-carrier protein] <=> Adenosine 3',5'-bisphosphate + Acyl-carrier protein (R01625, EC 2.7.8.7). Catalysed by holo-[acyl-carrier protein] synthase: acpS (X271_00188).
  Propanoyl-CoA <=> Propanoyl phosphate. Propanoyl-CoA + Orthophosphate <=> Propanoyl phosphate + CoA (R00921, EC 2.3.1.8). Catalysed by phosphate acetyltransferase: pta.
  Ammonia <=> Carbamoyl phosphate. ATP + Ammonia + HCO3- <=> ADP + Carbamoyl phosphate + H2O (R00150, EC 2.7.2.2). Catalysed by carbamate kinase: arcC1_1 (X271_00227).
  Pyruvate <=> Acetyl-CoA. Pyruvate + CoA + NAD+ <=> Acetyl-CoA + CO2 + NADH + H+ (R00209, EC 1.2.1.104). Catalysed by dihydrolipoyl dehydrogenase: X271_00358; pyruvate dehydrogenase E2 component (dihydrolipoyllysine-residue acetyltransferase): pdhC (X271_00359).
  Pyruvate <=> (S)-Lactate. (S)-Lactate + NAD+ <=> Pyruvate + NADH + H+ (R00703, EC 1.1.1.27). Catalysed by L-lactate dehydrogenase: ldh (X271_00457).
  Phosphoenolpyruvate <=> Pyruvate. Nucleoside triphosphate + Pyruvate <=> NDP + Phosphoenolpyruvate (R02320, EC 2.7.1.40). Catalysed by pyruvate kinase: pyk.
  2-Oxoglutarate <=> Succinyl-CoA. 2-Oxoglutarate + CoA + NAD+ <=> Succinyl-CoA + CO2 + NADH + H+ (R08549, EC 1.2.1.105). Catalysed by dihydrolipoyl dehydrogenase: X271_00358.
  Glycerone phosphate <=> 2-Deoxy-5-keto-D-gluconic acid 6-phosphate. 2-Deoxy-5-keto-D-gluconic acid 6-phosphate <=> 3-Oxopropanoate + Glycerone phosphate (R05378, EC 4.1.2.29). Catalysed by 6-phospho-5-dehydro-2-deoxy-D-gluconate aldolase: iolJ (X271_00527).
  GDP <=> GTP. GTP + Pyruvate <=> GDP + Phosphoenolpyruvate (R00430, EC 2.7.1.40). Catalysed by pyruvate kinase: pyk.
  Guanine <=> GMP. GMP + Diphosphate <=> Guanine + 5-Phospho-alpha-D-ribose 1-diphosphate (R01229, EC 2.4.2.8). Catalysed by hypoxanthine phosphoribosyltransferase: hpt (X271_00014).
  Xanthine <=> Xanthosine 5'-phosphate. Xanthosine 5'-phosphate + Diphosphate <=> Xanthine + 5-Phospho-alpha-D-ribose 1-diphosphate (R02142, EC 2.4.2.8). Catalysed by hypoxanthine phosphoribosyltransferase: hpt.
  Xanthosine <=> Xanthine. Xanthosine + Orthophosphate <=> Xanthine + alpha-D-Ribose 1-phosphate (R02297, EC 2.4.2.1). Catalysed by purine-nucleoside phosphorylase: deoD.
  Deoxyguanosine <=> Guanine. Deoxyguanosine + Orthophosphate <=> Guanine + 2-Deoxy-D-ribose 1-phosphate (R01969, EC 2.4.2.1). Catalysed by purine-nucleoside phosphorylase: deoD.
  Dihydrofolate <=> Folate. Dihydrofolate + NAD+ <=> Folate + NADH + H+ (R02235, EC 1.5.1.3). Catalysed by dihydrofolate reductase: folA.
  Folate <=> Tetrahydrofolate. Tetrahydrofolate + 2 NAD+ <=> Folate + 2 NADH + 2 H+ (R00937, EC 1.5.1.3). Catalysed by dihydrofolate reductase: folA.
  Tetrahydrofolate <=> 10-Formyltetrahydrofolate. L-Methionyl-tRNA + 10-Formyltetrahydrofolate <=> Tetrahydrofolate + N-Formylmethionyl-tRNA (R03940, EC 2.1.2.9). Catalysed by methionyl-tRNA formyltransferase: fmt (X271_00372).
  Folate <=> Tetrahydrofolate. Tetrahydrofolate + 2 NADP+ <=> Folate + 2 NADPH + 2 H+ (R00940, EC 1.5.1.3). Catalysed by dihydrofolate reductase: folA.
  Dihydrofolate <=> Folate. Dihydrofolate + NADP+ <=> Folate + NADPH + H+ (R02236, EC 1.5.1.3). Catalysed by dihydrofolate reductase: folA.
  Adenosine <=> Adenine. Adenosine + Orthophosphate <=> Adenine + alpha-D-Ribose 1-phosphate (R01561, EC 2.4.2.1). Catalysed by purine-nucleoside phosphorylase: deoD.
  dATP <=> dADP. dATP + Pyruvate <=> dADP + Phosphoenolpyruvate (R01138, EC 2.7.1.40). Catalysed by pyruvate kinase: pyk.
  dADP <=> dAMP. ATP + dAMP <=> ADP + dADP (R01547, EC 2.7.4.3). Catalysed by adenylate kinase: adk.
  Deoxyadenosine <=> Adenine. Deoxyadenosine + Orthophosphate <=> Adenine + 2-Deoxy-D-ribose 1-phosphate (R02557, EC 2.4.2.1). Catalysed by purine-nucleoside phosphorylase: deoD.
  dAMP <=> Deoxyadenosine. ATP + Deoxyadenosine <=> ADP + dAMP (R02089, EC 2.7.1.76). Catalysed by deoxyadenosine/deoxycytidine kinase: dck_1 (X271_00459), dck_2 (X271_00461).
  Hypoxanthine <=> Deoxyinosine. Deoxyinosine + Orthophosphate <=> Hypoxanthine + 2-Deoxy-D-ribose 1-phosphate (R02748, EC 2.4.2.1). Catalysed by purine-nucleoside phosphorylase: deoD.
  IMP <=> Hypoxanthine. IMP + Diphosphate <=> Hypoxanthine + 5-Phospho-alpha-D-ribose 1-diphosphate (R01132, EC 2.4.2.8). Catalysed by hypoxanthine phosphoribosyltransferase: hpt.
  3-Methyl-2-oxobutanoic acid <=> [Dihydrolipoyllysine-residue (2-methylpropanoyl)transferase] S-(2-methylpropanoyl)dihydrolipoyllysine. 3-Methyl-2-oxobutanoic acid + Enzyme N6-(lipoyl)lysine <=> [Dihydrolipoyllysine-residue (2-methylpropanoyl)transferase] S-(2-methylpropanoyl)dihydrolipoyllysine + CO2 (R01701, EC 1.2.4.4). Catalysed by 2-oxoisovalerate dehydrogenase E1 component: X271_00357.
  2-Oxobutanoate <=> 2-(alpha-Hydroxypropyl)thiamine diphosphate. 2-Oxobutanoate + Thiamin diphosphate <=> 2-(alpha-Hydroxypropyl)thiamine diphosphate + CO2 (R10996, EC 1.2.4.4). Catalysed by 2-oxoisovalerate dehydrogenase E1 component: X271_00357.
  2-(alpha-Hydroxypropyl)thiamine diphosphate <=> Enzyme N6-(S-propyldihydrolipoyl)lysine. 2-(alpha-Hydroxypropyl)thiamine diphosphate + Enzyme N6-(lipoyl)lysine <=> Enzyme N6-(S-propyldihydrolipoyl)lysine + Thiamin diphosphate (R10997, EC 1.2.4.4). Catalysed by 2-oxoisovalerate dehydrogenase E1 component: X271_00357.
  (S)-3-Methyl-2-oxopentanoic acid <=> [Dihydrolipoyllysine-residue (2-methylpropanoyl)transferase] S-(2-methylbutanoyl)dihydrolipoyllysine. (S)-3-Methyl-2-oxopentanoic acid + Enzyme N6-(lipoyl)lysine <=> [Dihydrolipoyllysine-residue (2-methylpropanoyl)transferase] S-(2-methylbutanoyl)dihydrolipoyllysine + CO2 (R04225, EC 1.2.4.4). Catalysed by 2-oxoisovalerate dehydrogenase E1 component: X271_00357.
  D-Fructose <=> D-Fructose 1-phosphate. Protein N(pi)-phospho-L-histidine + D-Fructose <=> Protein histidine + D-Fructose 1-phosphate (R03232, EC 2.7.1.202). Catalysed by fructose PTS system EIIBC or EIIC component: fruA (X271_00140).
  beta-D-Glucose <=> beta-D-Glucose 6-phosphate. ATP + beta-D-Glucose <=> ADP + beta-D-Glucose 6-phosphate (R01600, EC 2.7.1.2). Catalysed by glucokinase: glcK.
  alpha-D-Glucose 6-phosphate <=> alpha-D-Glucose. Protein N(pi)-phospho-L-histidine + D-Glucose <=> Protein histidine + alpha-D-Glucose 6-phosphate (R02738, EC 2.7.1.199). Catalysed by glucose PTS system EIICBA or EIICB component: ptsG (X271_00433).
  Cytidine <=> Uridine. Cytidine + H2O <=> Uridine + Ammonia (R01878, EC 3.5.4.5). Catalysed by cytidine deaminase: cdd (X271_00118).
  CMP <=> Cytidine. ATP + Cytidine <=> ADP + CMP (R00513, EC 2.7.1.48). Catalysed by uridine kinase: udk (X271_00305).
  CMP <=> Cytidine. UTP + Cytidine <=> UDP + CMP (R00516). Catalysed by uridine kinase: udk.
  CMP <=> Cytidine. GTP + Cytidine <=> GDP + CMP (R00517, EC 2.7.1.48). Catalysed by uridine kinase: udk.
  CMP <=> Cytidine. dATP + Cytidine <=> dADP + CMP (R01548). Catalysed by uridine kinase: udk.
  CMP <=> Cytidine. dGTP + Cytidine <=> dGDP + CMP (R02091). Catalysed by uridine kinase: udk.
  CMP <=> Cytidine. dCTP + Cytidine <=> dCDP + CMP (R02371). Catalysed by uridine kinase: udk.
  CMP <=> Cytidine. dUTP + Cytidine <=> dUDP + CMP (R02372). Catalysed by uridine kinase: udk.
  CDP <=> CMP. ATP + CMP <=> ADP + CDP (R00512, EC 2.7.4.25). Catalysed by CMP/dCMP kinase: cmk (X271_00092).
  dUDP <=> dUMP. ATP + dUMP <=> ADP + dUDP (R02098, EC 2.7.4.9). Catalysed by dTMP kinase: tmk.
  L-Serine <=> 5,10-Methylenetetrahydromethanopterin. L-Serine + 5,6,7,8-Tetrahydromethanopterin <=> 5,10-Methylenetetrahydromethanopterin + Glycine + H2O (R09099, EC 2.1.2.1). Catalysed by glycine hydroxymethyltransferase: glyA.
  UMP <=> Uracil. UMP + Diphosphate <=> Uracil + 5-Phospho-alpha-D-ribose 1-diphosphate (R00966, EC 2.4.2.9). Catalysed by uracil phosphoribosyltransferase: upp (X271_00127).
  UMP <=> Uridine. UTP + Uridine <=> UDP + UMP (R00967). Catalysed by uridine kinase: udk.
  UMP <=> Uridine. GTP + Uridine <=> GDP + UMP (R00968, EC 2.7.1.48). Catalysed by uridine kinase: udk.
  UMP <=> Uridine. ITP + Uridine <=> IDP + UMP (R00970). Catalysed by uridine kinase: udk.
  UMP <=> Uridine. dGTP + Uridine <=> dGDP + UMP (R01880). Catalysed by uridine kinase: udk.
  UMP <=> Uridine. dTTP + Uridine <=> dTDP + UMP (R02097). Catalysed by uridine kinase: udk.
  UMP <=> Uridine. dCTP + Uridine <=> dCDP + UMP (R02327). Catalysed by uridine kinase: udk.
  UMP <=> Uridine. dUTP + Uridine <=> dUDP + UMP (R02332). Catalysed by uridine kinase: udk.
  Thiamin diphosphate <=> Thiamin monophosphate. Thiamin diphosphate + H2O <=> Thiamin monophosphate + Orthophosphate (R00615, EC 3.6.1.-). Catalysed by ribosome biogenesis GTPase / thiamine phosphate phosphatase: rsgA.
  Thiamin diphosphate <=> Thiamin triphosphate. Thiamin diphosphate + ADP <=> Thiamin triphosphate + AMP (R11319, EC 2.7.4.3). Catalysed by adenylate kinase: adk.
  alpha,alpha'-Trehalose 6-phosphate <=> D-Glucose. H2O + alpha,alpha'-Trehalose 6-phosphate <=> D-Glucose + D-Glucose 6-phosphate (R00837, EC 3.2.1.93). Catalysed by trehalose-6-phosphate hydrolase: treA (X271_00278).
  Nicotinate D-ribonucleoside <=> Nicotinate. Nicotinate D-ribonucleoside + Orthophosphate <=> Nicotinate + alpha-D-Ribose 1-phosphate + H+ (R02295, EC 2.4.2.1). Catalysed by purine-nucleoside phosphorylase: deoD.
  dGDP <=> dGTP. dGTP + Pyruvate <=> dGDP + Phosphoenolpyruvate (R01858, EC 2.7.1.40). Catalysed by pyruvate kinase: pyk.
  dGDP <=> dGMP. ATP + dGMP <=> ADP + dGDP (R02090, EC 2.7.4.8). Catalysed by guanylate kinase: gmk.
  dCDP <=> dCMP. ATP + dCMP <=> ADP + dCDP (R01665, EC 2.7.4.25). Catalysed by CMP/dCMP kinase: cmk.
  Links Enzyme N6-(lipoyl)lysine + 4-Methyl-2-oxopentanoate and [Dihydrolipoyllysine-residue (2-methylpropanoyl)transferase] S-(3-methylbutanoyl)dihydrolipoyllysine. 4-Methyl-2-oxopentanoate + Enzyme N6-(lipoyl)lysine <=> [Dihydrolipoyllysine-residue (2-methylpropanoyl)transferase] S-(3-methylbutanoyl)dihydrolipoyllysine + CO2 (R01702, EC 1.2.4.4). Catalysed by 2-oxoisovalerate dehydrogenase E1 component: X271_00357.
  L-Citrulline <=> L-Arginine. L-Arginine + H2O <=> L-Citrulline + Ammonia (R00552, EC 3.5.3.6). Catalysed by arginine deiminase: arcA (X271_00224).
  Thymidine <=> dTMP. ATP + Thymidine <=> ADP + dTMP (R01567, EC 2.7.1.21). Catalysed by thymidine kinase: tdk (X271_00120).
  Tetrahydrobiopterin <=> 7,8-Dihydrobiopterin. Tetrahydrobiopterin + NADP+ <=> 7,8-Dihydrobiopterin + NADPH + H+ (R11765, EC 1.5.1.3). Catalysed by dihydrofolate reductase: folA.
  Propanoate <=> Propanoyl phosphate. ATP + Propanoate <=> ADP + Propanoyl phosphate (R01353, EC 2.7.2.1). Catalysed by acetate kinase: ackA.
  D-Tagatose 6-phosphate <=> D-Tagatose 1,6-bisphosphate. D-Tagatose 6-phosphate + ATP <=> D-Tagatose 1,6-bisphosphate + ADP (R03236, EC 2.7.1.11). Catalysed by 6-phosphofructokinase 1: pfkA.
  D-Tagatose 1,6-bisphosphate <=> D-Glyceraldehyde 3-phosphate. D-Tagatose 1,6-bisphosphate <=> Glycerone phosphate + D-Glyceraldehyde 3-phosphate (R01069, EC 4.1.2.40). Catalysed by tagatose 1,6-diphosphate aldolase GatY/KbaY: kbaY (X271_00538).
  D-Tagatose 6-phosphate <=> D-Tagatose 1,6-bisphosphate. CTP + D-Tagatose 6-phosphate <=> CDP + D-Tagatose 1,6-bisphosphate (R03237, EC 2.7.1.11). Catalysed by 6-phosphofructokinase 1: pfkA.
  D-Tagatose 6-phosphate <=> D-Tagatose 1,6-bisphosphate. UTP + D-Tagatose 6-phosphate <=> UDP + D-Tagatose 1,6-bisphosphate (R03238, EC 2.7.1.11). Catalysed by 6-phosphofructokinase 1: pfkA.
  D-Tagatose 6-phosphate <=> D-Tagatose 1,6-bisphosphate. ITP + D-Tagatose 6-phosphate <=> IDP + D-Tagatose 1,6-bisphosphate (R03239, EC 2.7.1.11). Catalysed by 6-phosphofructokinase 1: pfkA.
  3'-Phosphoadenylyl sulfate <=> Adenylyl sulfate. 3'-Phosphoadenylyl sulfate + H2O <=> Adenylyl sulfate + Orthophosphate (R00508, EC 3.1.3.7). Catalysed by bifunctional oligoribonuclease and PAP phosphatase NrnA: nrnA (X271_00370).
  UDP-L-arabinose <=> UDP-L-arabinofuranose (R09009, EC 5.4.99.9). Catalysed by UDP-galactopyranose mutase: rfbD.
  D-Galactose 6-phosphate <=> D-Tagatose 6-phosphate (R03240, EC 5.3.1.26). Catalysed by galactose-6-phosphate isomerase: lacB (X271_00535), lacA (X271_00536).
  sn-Glycerol 3-phosphate <=> Glycerone phosphate. sn-Glycerol 3-phosphate + NAD+ <=> Glycerone phosphate + NADH + H+ (R00842, EC 1.1.1.94). Catalysed by glycerol-3-phosphate dehydrogenase (NAD(P)+): gpsA (X271_00094).
  sn-Glycerol 3-phosphate <=> Glycerone phosphate. sn-Glycerol 3-phosphate + NADP+ <=> Glycerone phosphate + NADPH + H+ (R00844, EC 1.1.1.94). Catalysed by glycerol-3-phosphate dehydrogenase (NAD(P)+): gpsA.
  sn-Glycerol 3-phosphate <=> Glycerol. ATP + Glycerol <=> ADP + sn-Glycerol 3-phosphate (R00847, EC 2.7.1.30). Catalysed by glycerol kinase: glpK (X271_00281).
  sn-Glycerol 3-phosphate <=> Glycerone phosphate. sn-Glycerol 3-phosphate + FAD <=> Glycerone phosphate + FADH2 (R00848, EC 1.1.5.3). Catalysed by glycerol-3-phosphate dehydrogenase: lhgO (X271_00282).
  sn-Glycerol 3-phosphate <=> 1-Acyl-sn-glycerol 3-phosphate. Acyl phosphate + sn-Glycerol 3-phosphate <=> 1-Acyl-sn-glycerol 3-phosphate + Orthophosphate (R12241, EC 2.3.1.275). Catalysed by acyl phosphate:glycerol-3-phosphate acyltransferase: plsY (X271_00291).
  1,2-Diacyl-sn-glycerol <=> Phosphatidate. ATP + 1,2-Diacyl-sn-glycerol <=> ADP + Phosphatidate (R02240, EC 2.7.1.107). Catalysed by diacylglycerol kinase (ATP): dgkA (X271_00338).
  N-Acetyl-D-glucosamine 6-phosphate <=> D-Glucosamine 6-phosphate. N-Acetyl-D-glucosamine 6-phosphate + H2O <=> D-Glucosamine 6-phosphate + Acetate (R02059, EC 3.5.1.25). Catalysed by N-acetylglucosamine-6-phosphate deacetylase: nagA_2 (X271_00005), nagA_1 (X271_00317).
  CDP-diacylglycerol <=> Phosphatidylglycerophosphate. CDP-diacylglycerol + sn-Glycerol 3-phosphate <=> CMP + Phosphatidylglycerophosphate (R01801, EC 2.7.8.5). Catalysed by CDP-diacylglycerol---glycerol-3-phosphate 3-phosphatidyltransferase: pgsA (X271_00101).
  Cardiolipin <=> Phosphatidylglycerol. 2 Phosphatidylglycerol <=> Cardiolipin + Glycerol (R07390, EC 2.7.8.-). Catalysed by cardiolipin synthase A/B: X271_00035.
  D-Glucose 6-phosphate <=> D-Glucose. ATP + D-Glucose <=> ADP + D-Glucose 6-phosphate (R00299, EC 2.7.1.2). Catalysed by glucokinase: glcK.
  D-Glucose 6-phosphate <=> D-Fructose 6-phosphate (R00771, EC 5.3.1.9). Catalysed by glucose-6-phosphate isomerase: pgi.
  Deoxycytidine <=> dCMP. ATP + Deoxycytidine <=> ADP + dCMP (R01666, EC 2.7.1.74). Catalysed by deoxyadenosine/deoxycytidine kinase: dck_1, dck_2.
  (R)-S-Lactoylglutathione <=> (R)-Lactate. (R)-S-Lactoylglutathione + H2O <=> Glutathione + (R)-Lactate (R01736, EC 3.1.2.6). Catalysed by hydroxyacylglutathione hydrolase: X271_00381.
  Nicotinamide-beta-riboside <=> Nicotinamide. Nicotinamide-beta-riboside + Orthophosphate <=> Nicotinamide + alpha-D-Ribose 1-phosphate (R02294, EC 2.4.2.1). Catalysed by purine-nucleoside phosphorylase: deoD.
  Nicotinamide D-ribonucleotide <=> NAD+. ATP + Nicotinamide D-ribonucleotide <=> Diphosphate + NAD+ (R00137, EC 2.7.7.18). Catalysed by nicotinate-nucleotide adenylyltransferase: nadD.
  Nicotinamide D-ribonucleotide <=> Nicotinate D-ribonucleotide. Nicotinamide D-ribonucleotide + H2O <=> Nicotinate D-ribonucleotide + Ammonia (R02322, EC 3.5.1.42). Catalysed by nicotinamide-nucleotide amidase: X271_00103.
  Deoxycytidine <=> Deoxyuridine. Deoxycytidine + H2O <=> Deoxyuridine + Ammonia (R02485, EC 3.5.4.5). Catalysed by cytidine deaminase: cdd.
  Deoxyuridine <=> dUMP. ATP + Deoxyuridine <=> ADP + dUMP (R02099, EC 2.7.1.21). Catalysed by thymidine kinase: tdk.
  Deoxyuridine <=> Uracil. Deoxyuridine + Orthophosphate <=> Uracil + 2-Deoxy-D-ribose 1-phosphate (R02484, EC 2.4.2.1). Catalysed by purine-nucleoside phosphorylase: deoD.
  beta-D-Fructose 6-phosphate <=> alpha-D-Glucose 6-phosphate. alpha-D-Glucose 6-phosphate <=> beta-D-Fructose 6-phosphate (R02740, EC 5.3.1.9). Catalysed by glucose-6-phosphate isomerase: pgi.
  2-Deoxy-D-ribose 5-phosphate <=> D-Glyceraldehyde 3-phosphate. 2-Deoxy-D-ribose 5-phosphate <=> D-Glyceraldehyde 3-phosphate + Acetaldehyde (R01066, EC 4.1.2.4). Catalysed by deoxyribose-phosphate aldolase: deoC1 (X271_00466).
  3-Mercaptolactate <=> Mercaptopyruvate. 3-Mercaptolactate + NAD+ <=> Mercaptopyruvate + NADH + H+ (R03104, EC 1.1.1.27). Catalysed by L-lactate dehydrogenase: ldh.
  2',3'-Cyclic AMP <=> 3'-AMP. 2',3'-Cyclic AMP + H2O <=> 3'-AMP (R03537, EC 3.1.4.16). Catalysed by 2',3'-cyclic-nucleotide 2'-phosphodiesterase: X271_00105.
  2',3'-Cyclic UMP <=> 3'-UMP. 2',3'-Cyclic UMP + H2O <=> 3'-UMP (R03538, EC 3.1.4.16). Catalysed by 2',3'-cyclic-nucleotide 2'-phosphodiesterase: X271_00105.
  Carbamate <=> Carbamoyl phosphate. ATP + Carbamate <=> ADP + Carbamoyl phosphate (R01395, EC 2.7.2.2). Catalysed by carbamate kinase: arcC1_1.
  L-Selenocysteine <=> L-Alanine + Hydrogen selenide. L-Selenocysteine + Reduced acceptor <=> Hydrogen selenide + L-Alanine + Acceptor (R03599, EC 4.4.1.16). Catalysed by cysteine desulfurase / selenocysteine lyase: csd (X271_00160).
  Glutaminyl-tRNA <=> L-Glutamyl-tRNA(Gln). Glutaminyl-tRNA + L-Glutamate + Orthophosphate + ADP <=> L-Glutamyl-tRNA(Gln) + L-Glutamine + ATP + H2O (R03905, EC 6.3.5.7). Catalysed by aspartyl-tRNA(Asn)/glutamyl-tRNA(Gln) amidotransferase subunit A: gatA (X271_00113); aspartyl-tRNA(Asn)/glutamyl-tRNA(Gln) amidotransferase subunit B: gatB (X271_00114).
  L-Glutamyl-tRNA(Gln) <=> L-Glutamate. ATP + L-Glutamate + tRNA(Gln) <=> AMP + Diphosphate + L-Glutamyl-tRNA(Gln) (R03651, EC 6.1.1.24). Catalysed by nondiscriminating glutamyl-tRNA synthetase: gltX.
  2',3'-Cyclic CMP <=> 3'-CMP. 2',3'-Cyclic CMP + H2O <=> 3'-CMP (R03929, EC 3.1.4.16). Catalysed by 2',3'-cyclic-nucleotide 2'-phosphodiesterase: X271_00105.
  L-Selenomethionine <=> Selenomethionyl-tRNA(Met). ATP + L-Selenomethionine + tRNA(Met) <=> AMP + Diphosphate + Selenomethionyl-tRNA(Met) (R04773, EC 6.1.1.10). Catalysed by methionyl-tRNA synthetase: metG (X271_00597).
  2',3'-Cyclic GMP <=> Guanosine 3'-phosphate. 2',3'-Cyclic GMP + H2O <=> Guanosine 3'-phosphate (R05135, EC 3.1.4.16). Catalysed by 2',3'-cyclic-nucleotide 2'-phosphodiesterase: X271_00105.
  (R)-Lipoate <=> Lipoyl-AMP. ATP + (R)-Lipoate <=> Diphosphate + Lipoyl-AMP (R07770, EC 6.3.1.20). Catalysed by lipoate---protein ligase: lplJ.
  (R)-Lipoate <=> Enzyme N6-(lipoyl)lysine. ATP + (R)-Lipoate + [Lipoyl-carrier protein]-L-lysine <=> Protein N6-(lipoyl)lysine + AMP + Diphosphate (R11143, EC 6.3.1.20). Catalysed by lipoate---protein ligase: lplJ.
  Acyl-[acyl-carrier protein] <=> Acyl phosphate. Acyl-[acyl-carrier protein] + Orthophosphate <=> Acyl phosphate + Acyl-carrier protein (R12240, EC 2.3.1.274). Catalysed by phosphate acyltransferase: plsX (X271_00479).
  (R)-Lipoate <=> Lipoylprotein. ATP + (R)-Lipoate + Glycine cleavage system H <=> Lipoylprotein + AMP + Diphosphate (R12433, EC 6.3.1.20). Catalysed by lipoate---protein ligase: lplJ.
  Dihydrolipoate <=> Dihydrolipoyl-AMP. ATP + Dihydrolipoate <=> Dihydrolipoyl-AMP + Diphosphate (R12434). Catalysed by lipoate---protein ligase: lplJ.

Other genes on the map
  atpB (X271_00129): F-ATPase subunit 6 [K02108]
  atpF (X271_00131): F-type ATPase subunit b [K02109]
  atpE (X271_00130): Lipid-binding protein [K02110]
  atpA (X271_00133): ATP synthase subunit alpha [K02111; EC 7.1.2.2, 7.2.2.1]
  atpD (X271_00135): ATP synthase subunit beta [K02112; EC 7.1.2.2, 7.2.2.1]
  X271_00132: F0F1 ATP synthase subunit delta [K02113]
  atpC (X271_00136): Na(+)-translocating ATPase subunit epsilon [K02114]
  atpG (X271_00134): F-ATPase gamma subunit [K02115]
  nagB_2 (X271_00006): Glucosamine-6-phosphate deaminase [K02564; EC 3.5.99.6]
  nagB_1 (X271_00318): Glucosamine-6-phosphate deaminase [K02564; EC 3.5.99.6]

Modules complete in this genome
  Glycolysis, core module involving three-carbon compounds (M00002)
  PRPP biosynthesis, ribose-5P => PRPP (M00005)
  F-type ATPase, prokaryotes and chloroplasts (M00157)
  Phosphate acetyltransferase-acetate kinase pathway, acetyl-CoA => acetate (M00579)
  UDP-Galf biosynthesis, UDP-Glc => UDP-Galf (M01004)
